Sesquiterpenoid and triterpenoid biosynthesis in Pseudomonas putida (strain GB-1)
Subsystem of Path2Models BMID000000140423, a genome-scale metabolic model of Pseudomonas putida (strain GB-1). It holds 1 reaction.
The model assigns no subsystems; reactions are grouped by the KEGG pathway of their KEGG reaction, so a group may be only a fragment of its pathway. Arrows are two-way because the pipeline did not curate directions.

1. 2-trans,6-trans-farnesol:NADP+ 1-oxidoreductase, EC 1.1.1.216
   H(+) + (2E,6E)-farnesal + NADPH ⇌ (2E,6E)-farnesol + NADP(+)  (intracellular)